2130.41 (emmamglass/Bacterial_Pathogens_GENRE_Database): Reactions with no subsystem
Organism: Ureaplasma urealyticum
128 reactions and 32 genes.
Identifiers like uue:UUR10_0083 are KEGG genes, often of other species, which seem to stand in for this genome's matching genes.

1. L-lysine:[tRNA(Ile2)]-cytidine34 ligase (AMP-forming), EC 6.3.4.19
   [tRNA(Ile2)]-cytidine34 + L-Lysine + ATP <-> [tRNA(Ile2)]-lysidine34 + H2O + PPi + AMP  (cytosol)
   Genes: uue:UUR10_0083

2. Urea Amidohydrolase
   2 Urea + 2 H2O -> 2 CO2 + 3 NH3  (cytosol)
   Genes: uue:UUR10_0477 or uue:UUR10_0479 or uue:UUR10_0478

3. ATP:adenylylsulfate 3'-phosphotransferase, EC 2.7.1.25
   Adenylylselenate + ATP <-> 3'-Phosphoadenylylselenate + ADP + H+  (cytosol)
   Genes: bot:CIT37_06100 or pmob:HG718_01310 or fer:FNB15_04195

4. (5-L-Glutamyl)-Peptide:Se-Methylselenocysteine 5-Glutamyltransferase, EC 2.3.2.2
   Se-Methylselenocysteine + (5-L-Glutamyl)-peptide <-> 5-L-Glutamyl-Se-methylselenocysteine + Peptide  (cytosol)
   Genes: hpaz:K756_11830

5. gamma-glutamyltranspeptidase family protein, EC 2.3.2.2
   Leukotriene C4 + H2O <-> LTD4 + 2-Aminoglutaric acid  (cytosol)
   Genes: hpaz:K756_11830

6. Gamma Glutamyl Beta Aminopropiononitrile Amidohydrolase
   2-Aminoglutaric acid + H+ + L-3-Cyanoalanine -> gamma-Glutamyl-3-aminopropiononitrile + H2O + CO2  (cytosol)
   Genes: hpaz:K756_11830

7. 3'(2'),5'-BISPHOSPHATE-NUCLEOTIDASE-RXN, EC 3.1.3.7
   Adenosine 3-5-bisphosphate + H2O -> Phosphate + AMP  (cytosol)
   Genes: dal:Dalk_2742 or uue:UUR10_0462

8. 4-(phosphonooxy)threonine:NAD oxidoreductase, EC 1.1.1.262
   NAD + 4-(Phosphonooxy)-threonine -> NADH + CO2 + 3-Amino-2-oxopropyl phosphate  (cytosol)
   Genes: rhj:HZY79_12550

9. L-serine:tRNASec ligase (AMP-forming), EC 6.1.1.11
   L-Serine + tRNA(Sec) + ATP <-> L-Seryl-tRNA(Sec) + 2 ADP + PPi + AMP  (cytosol)
   Genes: uue:UUR10_0114

10. Purine-Nucleoside:Phosphate Ribosyltransferase, EC 2.4.2.1
   Purine + Ribose 1-phosphate -> Nebularine + Phosphate  (cytosol)
   Genes: uue:UUR10_0279

11. R06200, EC 3.2.1.4, 3.2.1.91
   2 Cellulose + H2O <-> CELB  (cytosol)
   Genes: kpf:IX53_00200

12. (Deoxyribonucleotide)n:5'-phospho-(deoxyribonucleotide)m ligase (AMP-forming, NMN-forming), EC 6.5.1.2
   DNA 5'-phosphate + NAD <-> DNA + AMP + Nicotinamide ribonucleotide  (cytosol)
   Genes: uue:UUR10_0136

13. Atp:L-Selenomethione S-Adenosyltransferase, EC 2.5.1.6
   H2O + ATP + Selenomethionine <-> Se-Adenosylselenomethionine + Phosphate + PPi + H+  (cytosol)
   Genes: uue:UUR10_0456

14. [enzyme]-S-sulfanylcysteine:tRNA-uridine sulfurtransferase(ATP-hydrolysing), EC 2.8.1.4
   tRNA uridine + C15812 + ATP <-> C15811 + tRNA containing s2U + PPi + AMP  (cytosol)
   Genes: uue:UUR10_0445

15. tRNA uridine 5-carboxymethylaminomethyl modification
   Glycine + 5-Formyltetrahydrofolate + AH2 + tRNA containing s2U <-> Tetrahydrofolate + A + tRNA containing cnm5s2U + H2O  (cytosol)
   Genes: pal:PA0020 or noj:EJ995_07665 or uue:UUR10_0043 or phy:AJ81_04495 or drm:Dred_3324 or cbar:PATL70BA_1868 or uue:UUR10_0018

16. Hydrogen-selenide:(acceptor) oxidoreductase, EC 1.8.99.1
   3 H2O + Selenide + 3 A <-> 2 H+ + Selenite + 3 AH2  (cytosol)

17. Hydrogen selenide:NADP+ oxidoreductase, EC 1.8.1.2
   3 H2O + 3 NADPH + Selenide <-> 3 NADP + 10 H+ + Selenite  (cytosol)

18. Hydrogen-sulfide:ferredoxin oxidoreductase, EC 1.8.7.1
   3 H2O + Selenide + 6 Oxidizedferredoxin <-> 7 H+ + Selenite + 6 Reducedferredoxin  (cytosol)

19. L Glutamate Ferredoxin Oxidoreductase Transaminating
   7 Reducedferredoxin + 10 2-Oxoglutarate + 10 L-Glutamine + 20 H+ <-> 7 Oxidizedferredoxin + 20 L-Glutamate  (cytosol)

20. Protein biosynthesis
   0.5 L-Alanine + 0.25 L-Arginine + 0.5 L-Asparagine + 0.5 L-Aspartate + 0.05 L-Cysteine + 0.25 L-Glutamine + 0.5 L-Glutamate + 0.5 Glycine + 0.05 L-Histidine + 0.5 L-Isoleucine + 0.5 L-Leucine + 0.5 L-Lysine + 0.25 L-Methionine + 0.5 L-Phenylalanine + 0.25 L-Proline + 0.5 L-Serine + 0.5 L-Threonine + 0.05 L-Tryptophan + 0.25 L-Tyrosine + 0.5 L-Valine + H2O + 20 ATP -> Protein biosynthesis + 20 ADP + 20 Phosphate  (cytosol)

21. Biomass Reaction
   0.4 Protein biosynthesis + 0.15 RNA transcription + 0.05 DNA replication + 0.05 Lipid + 0.2 Cell Wall polymer + 0.2 Cofactor Pool + 20 H2O + 20 ATP -> Biomass + 20 ADP + 20 Phosphate  (cytosol)

22. Glutamate Synthase, EC 1.4.1.13
   NADPH + 2-Oxoglutarate + H+ + Glutamine <-> NADP + 2 L-Glutamate  (cytosol)

23. Glutamyl-tRNA synthetase, mitochondrial
   ATP + L-Glutamate <-> PPi + AMP + L-Glutamyl-tRNA-Glu  (cytosol)

24. rxn05787
   Protein <-> L-Glutamyl-tRNA-Glu  (cytosol)

25. protein synthesis reaction
   4.2 ATP + 0.05 L-Lysyl-tRNA + 0.13 L-Alanyl-tRNA + 0.07 L-Leucyl-tRNA + 0.03 L-Arginyl-tRNA + 0.04 Gln-tRNA(Gln) + 0.2 Glycyl-tRNA(Gly) + 0.02 L-Methionyl-tRNA + 0.04 L-Seryl-tRNA(Ser) + 0.08 L-Valyl-tRNA(Val) + 0.04 L-Prolyl-tRNA(Pro) + 0.02 L-Tyrosyl-tRNA(Tyr) + 0.04 L-Aspartyl-tRNA(Asp) + 0.04 L-Glutamyl-tRNA-Glu + 0.01 L-Histidyl-tRNA(His) + 0.05 L-Threonyl-tRNA(Thr) + 0.02 L-Cysteinyl-tRNA(Cys) + 0.05 L-Isoleucyl-tRNA(Ile) + 0.04 Asn-tRNA(Asn) + 0.02 L-Phenylalanyl-tRNA(Phe) + 0.01 L-Tryptophanyl-tRNA(Trp) <-> 4.2 ADP + 4.2 Phosphate + 0.0988 Protein + 0.02 tRNA(Tyr) + 0.13 tRNA(Ala) + 0.03 tRNA(Arg) + 0.04 tRNA(Asn) + 0.04 tRNA(Asp) + 0.02 tRNA(Cys) + 0.04 tRNA(Gln) + 0.04 tRNA-Glu + 0.2 tRNA(Gly) + 0.01 tRNA(His) + 0.05 tRNA(Ile) + 0.07 tRNA(Leu) + 0.05 tRNA(Lys) + 0.02 tRNA(Met) + 0.02 tRNA(Phe) + 0.04 tRNA(Pro) + 0.04 tRNA(Ser) + 0.05 tRNA(Thr) + 0.01 tRNA(Trp) + 0.08 tRNA(Val)  (cytosol)

26. Protein synthesis (B. subtilis)
   0.4928 L-Glutamate + 0.7723 Glycine + 0.5051 L-Alanine + 0.6114 L-Lysine + 0.2801 L-Aspartate + 0.3653 L-Arginine + 0.4928 L-Glutamine + 0.4091 L-Serine + 0.2145 L-Methionine + 0.1028 L-Tryptophan + 0.3329 L-Phenylalanine + 0.2097 L-Tyrosine + 0.1073 L-Cysteine + 0.6555 L-Leucine + 0.1546 L-Histidine + 0.3041 L-Proline + 0.2801 L-Asparagine + 0.5807 L-Valine + 0.3526 L-Threonine + 0.5107 L-Isoleucine <-> Protein  (cytosol)

27. alpha-1,4-glucan-protein synthase (UDP-forming), EC 2.4.1.112
   Protein + UDP-GLUCOSE <-> UDP + Cpd-8540  (cytosol)

28. alpha-1,4-glucan-protein synthase (UDP-forming), EC 2.4.1.112
   UDP-GLUCOSE + General-Protein-Substrates <-> Cpd-8540 + UDP  (cytosol)

29. Protein Synthesis C
   1.527 L-Glutamate + 0.044 Glycine + 1.153 L-Alanine + 5.7e-05 L-Lysine + 0.414 L-Aspartate + 0.096 L-Arginine + 0.612 L-Serine + 0.123 L-Methionine + 0.004 L-Tryptophan + 0.313 L-Phenylalanine + 0.244 L-Tyrosine + 1.509 L-Leucine + 0.091 L-Histidine + 0.762 L-Proline + 0.249 L-Valine + 0.175 L-Threonine + 0.464 L-Isoleucine + 0.031 L-Cystine <-> Protein  (cytosol)

30. L Glutamate Trna Glu Ligase Amp Forming
   33 ATP + 26 L-Glutamate + 12 tRNA-Glu <-> 22 PPi + 43 AMP + 39 H+ + 6 L-Glutamyl-tRNA-Glu  (cytosol)

31. 4-Hydroxyphenylacetate:CoA ligase (AMP-forming), EC 6.2.1.-
   4-Hydroxyphenylacetate + ATP + CoA -> 4-Hydroxyphenylacetyl-CoA + ADP + PPi + AMP  (cytosol)

32. indolepyruvate ferredoxin oxidoreductase (hydroxyphenylpyvurate)
   2 ferredoxin (oxidized) 2[4Fe-4S] + CoA + p-hydroxyphenylpyruvate <-> 2 ferredoxin (reduced) 2[4Fe-4S] + CO2 + H+ + 4-Hydroxyphenylacetyl-CoA  (cytosol)

33. nitrogenase
   32 H2O + 32 ATP + N2 + 8 ferredoxin (reduced) 2[4Fe-4S] <-> 32 ADP + 32 Phosphate + 2 NH3 + 22 H+ + H2 + 8 ferredoxin (oxidized) 2[4Fe-4S]  (cytosol)

34. rxn41598_c, EC 1.18.6.2
   N2 + 12 Reduced-ferredoxins + 40 H2O + 40 ATP <-> 3 H2 + 12 Oxidized-ferredoxins + 40 ADP + 40 Phosphate + 2 NH3 + 26 H+  (cytosol)

35. rxn41785_c, EC 1.17.1.11
   NAD + 2 Formate + 2 Oxidized-ferredoxins <-> NADH + 2 CO2 + H+ + 2 Reduced-ferredoxins  (cytosol)

36. Imidazole Glycerol Phosphate Synthase, EC 2.4.2.-, 4.2.1.19
   Glutamine + phosphoribulosylformimino-AICAR-phosphate -> imidazole acetol-phosphate + H2O + L-Glutamate + H+ + AICAR  (cytosol)

37. Imidazoleglycerol-phosphate dehydratase
   episterol ester, yeast-specific <-> H2O + imidazole acetol-phosphate  (cytosol)

38. diacylglycerol kinase (n-C14:0), EC 2.7.1.107
   1,2-Diacyl-sn-glycerol ditetradecanoyl + ATP <-> 1,2-ditetradecanoyl-sn-glycerol 3-phosphate + ADP  (cytosol)

39. Phospholipase A2 (phosphatidate, n-C14:0) (periplasm), EC 3.1.1.4
   H2O + 1,2-ditetradecanoyl-sn-glycerol 3-phosphate <-> 2 H+ + Myristic acid + 1-tetradecanoyl-sn-glycerol 3-phosphate  (cytosol)

40. Lysophospholipase L1 (2-acylglycerophosphotidate, n-C14:0) (periplasm), EC 3.1.1.5
   1-tetradecanoyl-sn-glycerol 3-phosphate + H2O <-> Myristic acid + H+ + Glycerol-3-phosphate  (cytosol)

41. acyl-ACP:sn-glycerol-3-phosphate 1-O-acyltransferase, EC 2.3.1.15
   Acyl-[acyl-carrier protein] + Glycerol-3-phosphate <-> ACP + 1-Acyl-sn-glycerol 3-phosphate  (cytosol)
   Genes: uue:UUR10_0197 or uue:UUR10_0448

42. acyl-ACP:1-acyl-sn-glycerol-3-phosphate 2-O-acyltransferase, EC 2.3.1.51
   1-Acyl-sn-glycerol 3-phosphate + Acyl-[acyl-carrier protein] <-> 1,2-diacyl-sn-glycerol 3-phosphate + ACP  (cytosol)
   Genes: uue:UUR10_0351

43. glycoprotein-phosphatidylinositol phosphatidohydrolase, EC 3.1.4.50
   H2O <-> 1,2-diacyl-sn-glycerol 3-phosphate  (cytosol)

44. rxn45209_c
   ATP + ocdca + ACP <-> PPi + AMP  (cytosol)

45. rxn42534_c
   ATP + SALC + ACP <-> PPi + AMP  (cytosol)

46. Lysophospholipase L2 (2-acylglycerophosphotidate, n-C16:0), EC 3.1.1.5
   2-hexadecanoyl-sn-glycerol 3-phosphate + H2O <-> Palmitate + 2 H+ + Glycerol-3-phosphate  (cytosol)

47. Phosphatidylglycerol synthase (n-C18:0), EC 2.7.8.5
   CDP-1,2-dioctadecanoylglycerol + Glycerol-3-phosphate <-> Phosphatidylglycerophosphate dioctadecanoyl + CMP  (cytosol)

48. phosphatidylglycerol phosphate phosphatase (n-C18:0), EC 3.1.3.27
   H2O + Phosphatidylglycerophosphate dioctadecanoyl <-> Phosphate + H+ + Phosphatidylglycerol dioctadecanoyl  (cytosol)

49. 2-acyl-glycerophospho-glycerol acyltransferase (n-C18:0), EC 2.3.1.40
   2-Acyl-sn-glycero-3-phosphoglycerol octadecanoyl + ATP + ocdca <-> Phosphatidylglycerol dioctadecanoyl + PPi + AMP + H+  (cytosol)

50. Lipid composition
   0.005 Phosphatidylglycerophosphate ditetradecanoyl + 0.005 Phosphatidylglycerophosphate dihexadecanoyl + 0.005 Phosphatidylglycerol dioctadecanoyl + 0.005 Diglucosyl-1,2 dipalmitoylglycerol + 0.005 Diglucosyl-1,2 dimyristoylglycerol + 0.005 Monoglucosyl-1,2 dipalmitoylglycerol + 0.005 Monoglucosyl-1,2 dimyristoylglycerol -> Lipid  (cytosol)

51. Phosphatidylglycerol synthase (n-C14:0), EC 2.7.8.5
   Glycerol-3-phosphate + CDP-1,2-ditetradecanoylglycerol <-> CMP + Phosphatidylglycerophosphate ditetradecanoyl  (cytosol)

52. Phosphatidylglycerol synthase (n-C16:0), EC 2.7.8.5
   Glycerol-3-phosphate + CDP-1,2-dihexadecanoylglycerol <-> CMP + Phosphatidylglycerophosphate dihexadecanoyl  (cytosol)

53. Phospholipase A1 (phosphatidate, n-C16:0) (periplasm), EC 3.1.1.32
   1,2-dihexadecanoyl-sn-glycerol 3-phosphate + H2O <-> H+ + Palmitate + 2-hexadecanoyl-sn-glycerol 3-phosphate  (cytosol)

54. episterol ester hydrolase, yeast-specific
   0.01 episterol ester, yeast-specific + H2O <-> 0.655 hexadecenoate + 0.27 octadecenoate + H+ + 0.02 Palmitate + 0.03 ocdca + 0.015 Myristic acid + 0.01 Episterol + 0.01 hexacosanoate  (cytosol)

55. Phospholipase A2 (phosphatidylethanolamine, n-C18:0) (periplasm), EC 3.1.1.4
   phosphatidylethanolamine dioctadecanoyl + H2O <-> ocdca + 3 H+ + L-2-Lysophosphatidylethanolamine  (cytosol)

56. Lysophospholipase L2 (2-acylglycerophosphoglycerol, n-C18:0), EC 3.1.1.5
   H2O + 2-Acyl-sn-glycero-3-phosphoglycerol octadecanoyl <-> H+ + ocdca + Glycerophosphoglycerol  (cytosol)

57. rxn11308
   ATP + 9 NAD + 9 CoA + 9 FAD + ocdca -> 9 NADH + PPi + AMP + 9 Acetyl-CoA + 9 H+ + 9 FADH2  (cytosol)

58. Cofactor Pool
   0.005 BIOT + 0.005 PAN + 0.005 Pyridoxol + 0.005 Mn2+ + 0.005 Mg + 0.005 K+ + 0.005 Cl- + 0.005 Folate + 0.005 Nicotinamide + 0.005 ABEE + 0.005 Riboflavin + 0.005 Thiamin + 0.005 Co2+ + 0.005 Na+ + 0.005 Ca2+ + 0.005 Fe2+ + 0.005 Acetyl-CoA + 0.0005 CoA + 0.0005 FAD + 0.005 NAD + 0.005 NADH + 0.005 NADP + 0.005 NADPH + 0.005 ATP + 0.005 ADP + 0.5 Phosphate + 0.005 PPi + 0.005 GTP + 0.005 GDP -> Cofactor Pool  (cytosol)

59. b-ketoacyl synthetase (n-C18:1)
   15 NADPH + Acetyl-CoA + 22 H+ + 8 Malonyl-CoA <-> 7 H2O + 15 NADP + 9 CoA + 8 CO2 + octadecenoate  (cytosol)

60. b-ketoacyl synthetase (n-C16:1)
   13 NADPH + Acetyl-CoA + 19 H+ + 7 Malonyl-CoA <-> 6 H2O + 13 NADP + 8 CoA + 7 CO2 + hexadecenoate  (cytosol)

61. fatty acid synthase (n-C16:1)
   3 NADPH + O2 + 4 H+ + Malonyl-CoA + Myristic acid <-> 3 H2O + 3 NADP + CoA + CO2 + hexadecenoate  (cytosol)

62. fatty acyl-CoA synthase (n-C8:0CoA), lumped reaction
   6 NADPH + Acetyl-CoA + 9 H+ + 3 Malonyl-CoA -> 3 H2O + 6 NADP + 3 CoA + 3 CO2 + Octanoyl-CoA  (cytosol)

63. fatty-acid-CoA thioesterase (octanoate)
   Octanoyl-CoA + H2O -> octanoate + CoA + H+  (cytosol)

64. Aldehyde Dehydrogenase [Nad(P)+], EC 1.2.1.5
   NADPH + octanoate -> H2O + NADP + 6 H+ + alpha-Tolualdehyde  (cytosol)

65. phenylpyruvate carboxy-lyase (phenylacetaldehyde-forming), EC 4.1.1.-
   alpha-Tolualdehyde + CO2 -> ADP + Phenylpyruvate  (cytosol)

66. carboxymycobactin-synthesis
   SALC + ATP + 2 NADP + 3 O2 + 2 L-Lysine + L-Serine + (R)-3-Hydroxybutanoate + Octanoyl-CoA <-> 5 H2O + 2 NADPH + ADP + Phosphate + CoA + CO2 + 4 H+ + carboxymycobactin-T--R8-carbon--final-carbon-is-carboxyl-group  (cytosol)

67. carboxymycobactin-Fe3-unloading
   iron-III--chelated-carboxymycobactin-T--R8-carbon--final-carbon-is-carboxyl-group <-> carboxymycobactin-T--R8-carbon--final-carbon-is-carboxyl-group + fe3  (cytosol)

68. CDP-Diacylglycerol pyrophostatase (n-C14:0), EC 3.6.1.26
   CDP-1,2-ditetradecanoylglycerol + H2O <-> CMP + H+ + 1,2-ditetradecanoyl-sn-glycerol 3-phosphate  (cytosol)

69. RXN-10033
   5-Dehydroquinate + NH3 + H+ -> ABEE + 4 H2O  (cytosol)

70. 4-Aminobenzoate Hydroxylase, EC 1.14.13.27
   O2 + 2 H+ + ABEE + NADH-P-OR-NOP <-> p-Aminophenol + H2O + CO2 + NAD(P)+  (cytosol)

71. Nadh2-Dependent Aspartate Dehydrogenase, EC 1.4.1.21
   NAD(P)+ + H2O + L-Aspartate <-> NADH-P-OR-NOP + NH3 + Oxaloacetate + H+  (cytosol)

72. 2-keto-4-methylthiobutyrate transamination
   L-Aspartate + 4-methylthio 2-oxobutyrate <-> Oxaloacetate + L-Methionine  (cytosol)

73. rxn44344_c, EC 3.13.1.8
   H2O + S-Adenosyl-L-methionine <-> L-Methionine + H+ + Adenosine  (cytosol)

74. CDP diacylglycerol inositon 3-phosphatidyltransferase
   L-Inositol + CDP-1,2-dihexadecanoylglycerol <-> 1-Phosphatidyl-myo-inositol + CMP + H+  (cytosol)

75. phospholipase C
   H2O + 1-Phosphatidyl-myo-inositol <-> Inositol 1-phosphate + H+ + 1,2-Diacyl-sn-glycerol dihexadecanoyl  (cytosol)

76. palmitoyl-UDP-glucosyltransferase (monoglucosyl)
   1,2-Diacyl-sn-glycerol dihexadecanoyl + UDP-glucose <-> UDP + Monoglucosyl-1,2 dipalmitoylglycerol  (cytosol)

77. palmitoyl-UDP-glucosyltransferase (diglucosyl)
   Monoglucosyl-1,2 dipalmitoylglycerol + UDP-glucose <-> Diglucosyl-1,2 dipalmitoylglycerol + UDP  (cytosol)

78. diacylglycerol kinase (n-C16:0), EC 2.7.1.107
   ATP + 1,2-Diacyl-sn-glycerol dihexadecanoyl <-> ADP + 1,2-dihexadecanoyl-sn-glycerol 3-phosphate  (cytosol)

79. RXN0-3261, EC 3.4.11.-
   General-Protein-Substrates <-> Peptides + L-Arginine  (cytosol)

80. RXN0-3221, EC 3.4.24.-, 3.4.24.76
   H2O + General-Protein-Substrates <-> 2 Peptides  (cytosol)

81. UDP-glucosyltransferase (monoglucosyl)
   UDP-glucose + 1,2-Diacyl-sn-glycerol <-> m12dg_BS + UDP + H+  (cytosol)

82. UDP-glucosyltransferase (diglucosyl)
   UDP-glucose + m12dg_BS <-> UDP + H+ + d12dg_BS  (cytosol)

83. UDP-glucosyltransferase (triglucosyl)
   UDP-glucose + d12dg_BS <-> t12dg_BS + UDP + H+  (cytosol)

84. UGT2_BS
   3 UDP-glucose + 0.01 1,2-Diacyl-sn-glycerol <-> 0.01 t12dg_BS + 3 UDP + 3 H+  (cytosol)

85. Peptidoglycan synthesis
   Undecaprenyl-diphospho-N-acetylmuramoyl-(N-acetylglucosamine)-L-alanyl-gamma-D-glutamyl-L-lysyl-D-alanyl-D-alanine + Undecaprenyl-diphospho-N-acetylmuramoyl--N-acetylglucosamine-L-ala-D-glu-meso-2-6-diaminopimeloyl-D-ala-D-ala + 4 ATP + H2O -> generic peptidoglycan (mass) + Bactoprenyl diphosphate + 0.5 D-Alanine + 4 ADP + 4 Phosphate  (cytosol)

86. Peptidoglycan Transpeptidase (Gram-Negative Bacteria)
   2 [N-acetylglucosamine-N-acetylmuramoyl-L-alanyl-D-glutamyl-L-lysyl-D-alanyl-D-alanine]2 diphospho-undecaprenyl <-> D-Alanine + a peptidoglycan with D,D cross-links (meso-diaminopimelate containing)  (cytosol)

87. Peptidoglycan Glycosyltransferase, EC 2.4.1.129
   2 GlcNAc-(1->4)-MurNAc-pentapeptide-diphosphoundecaprenol <-> Bactoprenyl diphosphate + [N-acetylglucosamine-N-acetylmuramoyl-L-alanyl-D-glutamyl-L-lysyl-D-alanyl-D-alanine]2 diphospho-undecaprenyl  (cytosol)

88. peptidoglycan transpeptidase (Gtam-negative bacteria), EC 3.4.16.4
   [N-acetylglucosamine-N-acetylmuramoyl-L-alanyl-D-glutamyl-L-lysyl-D-alanyl-D-alanine]2 diphospho-undecaprenyl + 2 H2O -> a peptidoglycan with D,D cross-links (meso-diaminopimelate containing) + 2 D-Alanine + Bactoprenyl diphosphate  (cytosol)

89. Gram positive cell wall biosynthesis
   0.05 Teichoic acid + 1.5 generic peptidoglycan (mass) -> Cell Wall polymer  (cytosol)

90. Valine:(S)-3-methyl-2-oxopentanoate aminotransferase, EC 2.6.1.32
   3MOP + L-Valine <-> 3-Methyl-2-oxobutanoate + L-Isoleucine  (cytosol)

91. Selenocysteine reductase
   Pyridoxine phosphate + Selenocysteine <-> Pyridoxal phosphate + L-Alanine + H+ + Selenide  (cytosol)

92. Ornithine Ketoacid Aminotransferase, EC 2.6.1.13
   Ornithine + Pyruvate <-> L-Alanine + L-Glutamate5-semialdehyde  (cytosol)

93. Proline dehydrogenase
   L-Glutamate5-semialdehyde + FADH2 -> H2O + FAD + L-Proline  (cytosol)

94. alpha-amylase
   Amylose <-> Maltohexaose  (cytosol)

95. RXN0-5181
   H2O + 6 Amylose <-> Maltohexaose  (cytosol)

96. rxn47591_c
   NAD <-> N1-(beta-D-ribosyl)adenosine 5'(P1),5''(P2)-cyclic diphosphate + Nicotinamide  (cytosol)

97. rxn47816_c
   H2O + N1-(beta-D-ribosyl)adenosine 5'(P1),5''(P2)-cyclic diphosphate <-> Phosphoribosyl-AMP + 3 H+  (cytosol)

98. rxn40523_c, EC 2.7.8.14
   4-O-[(2R)-glycerophospho]2-N-acetyl-beta-D-mannosaminyl-(1->4)-N-acetyl-alpha-D-glucosaminyl-diphospho-ditrans,octacis-undecaprenol + CDP-ribitol <-> (Rib-ol-P)n-(Rib-ol)-P-Gro-P-Gro-P-ManNAc-GlcNAc-PP-undecaprenol + CMP + H+  (cytosol)

99. rxn06477
   Cycloartenol <-> Zymosterol  (cytosol)

100. rxn03190, EC 1.1.1.170, 1.1.1.270, 1.14.13.72
   2 CO2 + Zymosterol -> 6 NADPH + 6 O2 + 6 H+  (cytosol)

101. myristoyl-UDP-glucosyltransferase (monoglucosyl)
   UDP-glucose + 1,2-Diacyl-sn-glycerol ditetradecanoyl <-> UDP + Monoglucosyl-1,2 dimyristoylglycerol  (cytosol)

102. myristoyl-UDP-glucosyltransferase (diglucosyl)
   Monoglucosyl-1,2 dimyristoylglycerol + UDP-glucose <-> Diglucosyl-1,2 dimyristoylglycerol + UDP  (cytosol)

103. Aminotransferase
   L-Tryptophan + 4-methylthio 2-oxobutyrate -> L-Methionine + p-hydroxyphenylpyruvate  (cytosol)

104. RNA transcription
   0.5 CTP + 0.5 UTP + 2 ATP + 0.5 GTP + H2O -> RNA transcription + 2 ADP + 2 Phosphate + PPi  (cytosol)

105. acyl-CoA:malonyl-CoA C-acyltransferase (decarboxylating, oxoacyl-, EC 2.3.1.161
   Dihydromonacolin L -> 11 NADPH + S-Adenosyl-L-methionine + Acetyl-CoA + 10 H+ + 8 Malonyl-CoA  (cytosol)

106. S-Adenosyl-L-methionine:tRNA (guanine-N1-)-methyltransferase
   S-Adenosyl-L-methionine + tRNA guanine <-> S-Adenosyl-homocysteine + tRNA containing N1-methylguanine + H+  (cytosol)
   Genes: uue:UUR10_0664

107. precorrin-6Y C5,15-methyltransferase (decarboxylating), EC 2.1.1.132
   Cobalt-precorrin 6B + 2 S-Adenosyl-L-methionine <-> Cobalt-precorrin 8 + CO2 + 2 S-Adenosyl-homocysteine + H+  (cytosol)
   Genes: lin:lin1159

108. S-adenosyl-L-methionine:rRNA (guanine-N2-)-methyltransferase, EC 2.1.1.171, 2.1.1.172, 2.1.1.173
   rRNA + S-Adenosyl-L-methionine <-> rRNA containing N2-methylguanine + S-Adenosyl-homocysteine  (cytosol)
   Genes: fnu:FN0907 or ahk:NCTC10172_00940 or dsf:UWK_00711

109. Phosphatidyl-N-methylethanolamine N-methyltransferase, yeast-specific
   0.01 Phosphatidyl-N-dimethylethanolamine + S-Adenosyl-L-methionine <-> 0.01 Lecithin + S-Adenosyl-homocysteine  (cytosol)

110. phosphatidylethanolamine N-methyltransferase, yeast-specific
   S-Adenosyl-L-methionine + 0.01 Phosphatidylethanolamine <-> 0.01 Phosphatidyl-N-methylethanolamine + S-Adenosyl-homocysteine  (cytosol)

111. Glycine/Sarcosine/Dimethylglycine N-Methyltransferase, EC 2.1.1.162
   3 S-Adenosyl-L-methionine + Glycine <-> 3 S-Adenosyl-homocysteine + 3 H+ + BET  (cytosol)

112. biotin-synthase--ala-L-producing
   2 S-Adenosyl-L-methionine + L-Cysteine + Dethiobiotin -> L-Alanine + 2 L-Methionine + BIOT + 2 Deoxyadenosine  (cytosol)

113. choline oxidase, EC 1.1.3.17
   Choline + H2O + 2 O2 -> BET + 2 H2O2 + H+  (cytosol)

114. UDP-N-acetylmuramate:L-alanyl-gamma-D-glutamyl-meso-diaminopimelate ligase
   ATP + UDP-MurNAc + L-alanine-D-glutamate-meso-2,6-diaminoheptanedioate <-> ADP + Phosphate + H+ + UDP-N-acetylmuramoyl-L-alanyl-D-gamma-glutamyl-meso-2-6-diaminopimelate  (cytosol)

115. rxn47850_c
   Quinol + H+ + Cl- + Oxidized glutathione <-> 2 GSH  (cytosol)

116. ADP Glucose Pyrophosphorylase, EC 2.7.7.27
   50 ATP + 50 Glucose-1-phosphate <-> Starch + 50 ADP + 50 PPi  (cytosol)

117. DNA replication
   dATP + 0.5 dCTP + TTP + 0.5 dGTP + 4 ATP + H2O -> DNA replication + 4 ADP + 4 Phosphate + PPi  (cytosol)

118. TECA4S
   30 UDP-N-acetyl-D-galactosamine + H2O + 30 UDP-glucose <-> tcam + 30 UDP + 30 H+ + 30 UMP  (cytosol)

119. Minor Teichoic Acid Synthesis (N=30)
   30 H2O + 30 UDP-glucose + 30 UDP-N-acetyl-D-galactosamine <-> tcam + 30 UDP + 60 H+ + 30 UMP  (cytosol)

120. Phosphatidylserine syntase (n-C18:0), EC 2.7.8.8
   L-Serine + CDP-1,2-dioctadecanoylglycerol <-> CMP + 2 H+ + phosphatidylserine dioctadecanoyl  (cytosol)

121. Phosphatidylserine decarboxylase (n-C18:0), EC 4.1.1.65
   phosphatidylserine dioctadecanoyl + 2 H+ <-> CO2 + phosphatidylethanolamine dioctadecanoyl  (cytosol)

122. L-cystathionine cysteine-lyase, EC 4.4.1.1
   Cytidine -> L-Cysteine + 2-Aminobut-2-enoate  (cytosol)

123. L-homocysteine hydrogen-sulfide-lyase, EC 4.4.1.2
   Homocysteine <-> H+ + H2S + 2-Aminobut-2-enoate  (cytosol)

124. rxn41672_c
   H+ + H2S -> CoM + MTTL  (cytosol)

125. Teichoic acid biosynthesis
   N-Acetyl-beta-D-mannosaminyl-1,4-N-acetyl-D- glucosaminyldiphosphoundecaprenol + CDPglycerol -> CMP + Teichoic acid  (cytosol)

126. Threonine dehydrogenase
   H2O + NAD + L-Threonine <-> NADH + Acetate + Glycine + 2 H+  (cytosol)

127. L-alanyl-gamma-D-glutamyl-meso-diaminopimelate hydrolase
   H2O + L-alanine-D-glutamate-meso-2,6-diaminoheptanedioate <-> meso-2,6-Diaminopimelate + L-alanine-D-glutamate  (cytosol)

128. Sodium Pump, EC 3.6.3.9, 7.2.2.l
   H2O [extracellular] + ATP [cytosol] + 2 K+ [extracellular] + 3 Na+ [extracellular] <-> ADP [cytosol] + Phosphate [cytosol] + H+ [cytosol] + 2 K+ [cytosol] + 3 Na+ [cytosol]